Cardiolipin Biosynthesis CL(18:0/16:1(9Z)/20:4(5Z,8Z,11Z,14Z)/16:0) (PW291621)

Organism: Mus musculus
Category: Metabolic
Propagated by homology from PW213984

Reactions among these elements:
1. Dihydroxyacetone phosphate + NADH => Glycerol 3-phosphate + NAD; enzyme: Glycerol-3-phosphate dehydrogenase [NAD(+)], cytoplasmic (Gpd1)
2. LysoPA(18:0/0:0) + Palmitoleyl-CoA => PA(18:0/16:1(9Z)) + Coenzyme A; enzyme: 1-Acyl-sn-glycerol-3-phosphate acyltransferase epsilon (Agpat5)
3. Cytidine triphosphate + PA(18:0/16:1(9Z)) => Pyrophosphate + CDP-DG(18:0/16:1(9Z)); enzyme: Phosphatidate cytidylyltransferase 2 (Cds2)
4. CDP-DG(18:0/16:1(9Z)) + Glycerol 3-phosphate => PGP(18:0/16:1(9Z)) + Cytidine monophosphate; enzyme: CDP-diacylglycerol--glycerol-3-phosphate 3-phosphatidyltransferase, mitochondrial (Pgs1)

Proteins:
Glycerol-3-phosphate dehydrogenase [NAD(+)], cytoplasmic (Gpd1, P13707); Glycerol-3-phosphate dehydrogenase [NAD(+)], cytoplasmic (Gpd1, Q5DTS5); 1-Acyl-sn-glycerol-3-phosphate acyltransferase epsilon (Agpat5, Q9D1E8); 1-acyl-sn-glycerol-3-phosphate acyltransferase epsilon (Agpat5, Q8CGN6); Phosphatidate cytidylyltransferase 2 (Cds2, Q99L43); Phosphatidate cytidylyltransferase 2 (Cds2, Q6NSU1); CDP-diacylglycerol--glycerol-3-phosphate 3-phosphatidyltransferase, mitochondrial (Pgs1, Q8BHF7); CDP-diacylglycerol--glycerol-3-phosphate 3-phosphatidyltransferase, mitochondrial (Pgs1, Q8R4R7); Phosphatidylglycerophosphatase and protein-tyrosine phosphatase 1 (Ptpmt1, Q66GT5); Phosphatidylglycerophosphatase and protein-tyrosine phosphatase 1 (Ptpmt1, Q9D622); Glycerol-3-phosphate acyltransferase; Cardiolipin synthase

Genes in the diagram:
Gpam, Crls1

Metabolites:
CDP-DG(18:0/16:1(9Z)); CDP-DG(20:4(5Z,8Z,11Z,14Z)/16:0); Coenzyme A; Cytidine monophosphate; Cytidine triphosphate; Dihydroxyacetone phosphate; Glycerol 3-phosphate; Heptadecanoyl-CoA; Hydrogen Ion; LysoPA(18:0/0:0); NAD; NADH; PA(18:0/16:1(9Z)); Palmitoleyl-CoA; PG(16:0/16:0); PGP(18:0/16:1(9Z)); Phosphate; Pyrophosphate; Water

Summary:
Cardiolipin (CL) is an important component of the inner mitochondrial membrane where it constitutes about 20% of the total lipid composition. It is essential for the optimal function of numerous enzymes that are involved in mitochondrial energy metabolism (Wikipedia). Cardiolipin biosynthesis occurs mainly in the mitochondria, but there also exists an alternative synthesis route for CDP-diacylglycerol that takes place in the endoplasmic reticulum. This second route may supplement this pathway. All membrane-localized enzymes are coloured dark green in the image. First, dihydroxyacetone phosphate (or glycerone phosphate) from glycolysis is used by the cytosolic enzyme glycerol-3-phosphate dehydrogenase [NAD(+)] to synthesize sn-glycerol 3-phosphate. Second, the mitochondrial outer membrane enzyme glycerol-3-phosphate acyltransferase esterifies an acyl-group to the sn-1 position of sn-glycerol 3-phosphate to form 1-acyl-sn-glycerol 3-phosphate (lysophosphatidic acid or LPA). Third, the enzyme 1-acyl-sn-glycerol-3-phosphate acyltransferase converts LPA into phosphatidic acid (PA or 1,2-diacyl-sn-glycerol 3-phosphate) by esterifying an acyl-group to the sn-2 position of the glycerol backbone. PA is then transferred to the inner mitochondrial membrane to continue cardiolipin synthesis. Fourth, magnesium-dependent phosphatidate cytidylyltransferase catalyzes the conversion of PA into CDP-diacylglycerol. Fifth, CDP-diacylglycerol--glycerol-3-phosphate 3-phosphatidyltransferase synthesizes phosphatidylglycerophosphate (PGP). Sixth, phosphatidylglycerophosphatase and protein-tyrosine phosphatase dephosphorylates PGP to form phosphatidylglycerol (PG). Last, cardiolipin synthase catalyzes the synthesis of cardiolipin by transferring a phosphatidyl group from a second CDP-diacylglycerol to PG. It requires a divalent metal cation cofactor.